Metabolic pathways - Sinorhizobium garamanticum (part 4 of 9)
KEGG pathway egi01100
Organism: Sinorhizobium garamanticum (Prokaryotes > Bacteria > Alphaproteobacteria > Sinorhizobium)
Projected from a reference pathway through KEGG orthologs, so not all of it need apply to this organism.

## C10-C20 isoprenoid biosynthesis, bacteria (module M00364, complete in this genome)
(2) Geranyl diphosphate + Isopentenyl diphosphate <=> trans,trans-Farnesyl diphosphate. Geranyl diphosphate + Isopentenyl diphosphate <=> Diphosphate + trans,trans-Farnesyl diphosphate (R02003, EC 2.5.1.10). Catalysed by farnesyl diphosphate synthase: PZN02_001322, PZN02_006280.
(3) trans,trans-Farnesyl diphosphate + Isopentenyl diphosphate <=> Geranylgeranyl diphosphate. Reaction R02061. No gene is listed for this step.

## Polyamine biosynthesis, arginine => ornithine => putrescine (module M00134, complete in this genome)
(1) L-Arginine <=> L-Ornithine. L-Arginine + H2O <=> L-Ornithine + Urea (R00551, EC 3.5.3.1). Catalysed by arginase: rocF (PZN02_001530).
(2) L-Ornithine <=> Putrescine. L-Ornithine <=> Putrescine + CO2 (R00670, EC 4.1.1.17). Catalysed by ornithine decarboxylase: PZN02_000631, odc2 (PZN02_001681).

## Glutathione biosynthesis, glutamate => glutathione (module M00118, complete in this genome)
(1) L-Glutamate <=> gamma-L-Glutamyl-L-cysteine. ATP + L-Glutamate + L-Cysteine <=> ADP + Orthophosphate + gamma-L-Glutamyl-L-cysteine (R00894, EC 6.3.2.2). Catalysed by glutamate---cysteine ligase: PZN02_000431.
(2) gamma-L-Glutamyl-L-cysteine <=> Glutathione. ATP + gamma-L-Glutamyl-L-cysteine + Glycine <=> ADP + Orthophosphate + Glutathione (R00497, EC 6.3.2.3). Catalysed by glutathione synthase: gshB (PZN02_002099), PZN02_004282.

## Phosphate acetyltransferase-acetate kinase pathway, acetyl-CoA => acetate (module M00579, complete in this genome)
(1) Acetyl-CoA <=> Acetyl phosphate. Acetyl-CoA + Orthophosphate <=> CoA + Acetyl phosphate (R00230, EC 2.3.1.8). Catalysed by phosphate acetyltransferase: PZN02_004611.
(2) Acetyl phosphate <=> Acetate. ATP + Acetate <=> ADP + Acetyl phosphate (R00315, EC 2.7.2.1). Catalysed by acetate kinase: PZN02_004051, PZN02_004610.

## CAM (Crassulacean acid metabolism), light (module M00169, complete in this genome)
(1) (S)-Malate <=> Pyruvate + CO2. (S)-Malate + NADP+ <=> Pyruvate + CO2 + NADPH + H+ (R00216, EC 1.1.1.40). Catalysed by malate dehydrogenase (oxaloacetate-decarboxylating)(NADP+): PZN02_000819, PZN02_003267, PZN02_006132.
(2) Pyruvate <=> Phosphoenolpyruvate. ATP + Pyruvate + Orthophosphate <=> AMP + Phosphoenolpyruvate + Diphosphate (R00206, EC 2.7.9.1). Catalysed by pyruvate, orthophosphate dikinase: ppdK (PZN02_000255).

## Proline degradation, proline => glutamate (module M00970, complete in this genome)
(1) L-Proline <=> (S)-1-Pyrroline-5-carboxylate. L-Proline + Quinone <=> (S)-1-Pyrroline-5-carboxylate + Hydroquinone (R01253, EC 1.5.5.2). Catalysed by RHH-type transcriptional regulator, proline utilization regulon repressor / proline dehydrogenase / delta 1-pyrroline-5-carboxylate dehydrogenase: putA (PZN02_000748).
(2) (S)-1-Pyrroline-5-carboxylate <=> L-Glutamate 5-semialdehyde. L-Glutamate 5-semialdehyde <=> (S)-1-Pyrroline-5-carboxylate + H2O (R03314). Non-enzymatic.
(3) L-Glutamate 5-semialdehyde <=> L-Glutamate. L-Glutamate 5-semialdehyde + NADP+ + H2O <=> L-Glutamate + NADPH + H+ (R13148, EC 1.2.1.88). Catalysed by RHH-type transcriptional regulator, proline utilization regulon repressor / proline dehydrogenase / delta 1-pyrroline-5-carboxylate dehydrogenase: putA.

## UDP-ManNAcA biosynthesis, UDP-GlcNAc => UDP-ManNAcA (module M01014, complete in this genome)
(1) UDP-N-acetyl-alpha-D-glucosamine <=> UDP-N-acetyl-D-mannosamine (R00420, EC 5.1.3.14). Catalysed by UDP-N-acetylglucosamine 2-epimerase (non-hydrolysing): wecB (PZN02_004681).
(2) UDP-N-acetyl-D-mannosamine <=> UDP-N-acetyl-D-mannosaminouronate. UDP-N-acetyl-D-mannosamine + 2 NAD+ + H2O <=> UDP-N-acetyl-D-mannosaminouronate + 2 NADH + 2 H+ (R03317, EC 1.1.1.336). Catalysed by UDP-N-acetyl-D-mannosaminuronic acid dehydrogenase: wecC (PZN02_004682).

## beta-Oxidation (module M00087, partly present)
(1) Palmitoyl-CoA <=> trans-Hexadec-2-enoyl-CoA. Palmitoyl-CoA + FAD <=> trans-Hexadec-2-enoyl-CoA + FADH2 (R01279, EC 1.3.8.7, 1.3.99.-). Catalysed by acyl-CoA dehydrogenase: PZN02_002442; acyl-CoA dehydrogenase: PZN02_005025.
(2) trans-Hexadec-2-enoyl-CoA <=> (S)-3-Hydroxyhexadecanoyl-CoA. (S)-3-Hydroxyhexadecanoyl-CoA <=> trans-Hexadec-2-enoyl-CoA + H2O (R04738, EC 4.2.1.17). Catalysed by enoyl-CoA hydratase: PZN02_000852; 3-hydroxyacyl-CoA dehydrogenase / enoyl-CoA hydratase / 3-hydroxybutyryl-CoA epimerase: PZN02_000686, PZN02_005027.
(3) (S)-3-Hydroxyhexadecanoyl-CoA <=> 3-Oxopalmitoyl-CoA. (S)-3-Hydroxyhexadecanoyl-CoA + NAD+ <=> 3-Oxopalmitoyl-CoA + NADH + H+ (R04737, EC 1.1.1.35). Catalysed by 3-hydroxyacyl-CoA dehydrogenase / enoyl-CoA hydratase / 3-hydroxybutyryl-CoA epimerase: PZN02_000686, PZN02_005027.
(4) 3-Oxopalmitoyl-CoA <=> Tetradecanoyl-CoA + Acetyl-CoA. Reaction R03991. No gene is listed for this step.
(5) Tetradecanoyl-CoA <=> trans-Tetradec-2-enoyl-CoA. Tetradecanoyl-CoA + FAD <=> trans-Tetradec-2-enoyl-CoA + FADH2 (R03990, EC 1.3.8.7, 1.3.99.-). Catalysed by acyl-CoA dehydrogenase: PZN02_002442; acyl-CoA dehydrogenase: PZN02_005025.
(6) trans-Tetradec-2-enoyl-CoA <=> (S)-3-Hydroxytetradecanoyl-CoA. (S)-3-Hydroxytetradecanoyl-CoA <=> trans-Tetradec-2-enoyl-CoA + H2O (R04740, EC 4.2.1.17). Catalysed by enoyl-CoA hydratase: PZN02_000852; 3-hydroxyacyl-CoA dehydrogenase / enoyl-CoA hydratase / 3-hydroxybutyryl-CoA epimerase: PZN02_000686, PZN02_005027.
(7) (S)-3-Hydroxytetradecanoyl-CoA <=> 3-Oxotetradecanoyl-CoA. (S)-3-Hydroxytetradecanoyl-CoA + NAD+ <=> 3-Oxotetradecanoyl-CoA + NADH (R04739, EC 1.1.1.35). Catalysed by 3-hydroxyacyl-CoA dehydrogenase / enoyl-CoA hydratase / 3-hydroxybutyryl-CoA epimerase: PZN02_000686, PZN02_005027.
(8) 3-Oxotetradecanoyl-CoA <=> Lauroyl-CoA + Acetyl-CoA. Reaction R03858. No gene is listed for this step.
(9) Lauroyl-CoA <=> 2-trans-Dodecenoyl-CoA. Lauroyl-CoA + FAD <=> 2-trans-Dodecenoyl-CoA + FADH2 (R03857, EC 1.3.8.7, 1.3.99.-). Catalysed by acyl-CoA dehydrogenase: PZN02_002442; acyl-CoA dehydrogenase: PZN02_005025.
(10) 2-trans-Dodecenoyl-CoA <=> (S)-3-Hydroxydodecanoyl-CoA. (S)-3-Hydroxydodecanoyl-CoA <=> 2-trans-Dodecenoyl-CoA + H2O (R04170, EC 4.2.1.17). Catalysed by enoyl-CoA hydratase: PZN02_000852; 3-hydroxyacyl-CoA dehydrogenase / enoyl-CoA hydratase / 3-hydroxybutyryl-CoA epimerase: PZN02_000686, PZN02_005027.
(11) (S)-3-Hydroxydodecanoyl-CoA <=> 3-Oxododecanoyl-CoA. (S)-3-Hydroxydodecanoyl-CoA + NAD+ <=> 3-Oxododecanoyl-CoA + NADH + H+ (R04741, EC 1.1.1.35). Catalysed by 3-hydroxyacyl-CoA dehydrogenase / enoyl-CoA hydratase / 3-hydroxybutyryl-CoA epimerase: PZN02_000686, PZN02_005027.
(12) 3-Oxododecanoyl-CoA <=> Decanoyl-CoA + Acetyl-CoA. Reaction R04742. No gene is listed for this step.
(13) Decanoyl-CoA <=> trans-Dec-2-enoyl-CoA. Decanoyl-CoA + FAD <=> trans-Dec-2-enoyl-CoA + FADH2 (R04754, EC 1.3.8.7, 1.3.99.-). Catalysed by acyl-CoA dehydrogenase: PZN02_002442; acyl-CoA dehydrogenase: PZN02_005025.
(14) trans-Dec-2-enoyl-CoA <=> (S)-Hydroxydecanoyl-CoA. (S)-Hydroxydecanoyl-CoA <=> trans-Dec-2-enoyl-CoA + H2O (R04744, EC 4.2.1.17). Catalysed by enoyl-CoA hydratase: PZN02_000852; 3-hydroxyacyl-CoA dehydrogenase / enoyl-CoA hydratase / 3-hydroxybutyryl-CoA epimerase: PZN02_000686, PZN02_005027.
(15) (S)-Hydroxydecanoyl-CoA <=> 3-Oxodecanoyl-CoA. Reaction R04743. No gene is listed for this step.
(16) 3-Oxodecanoyl-CoA <=> Octanoyl-CoA + Acetyl-CoA. Reaction R03778. No gene is listed for this step.
(17) Octanoyl-CoA <=> trans-Oct-2-enoyl-CoA. Octanoyl-CoA + FAD <=> trans-Oct-2-enoyl-CoA + FADH2 (R03777, EC 1.3.8.7, 1.3.99.-). Catalysed by acyl-CoA dehydrogenase: PZN02_002442; acyl-CoA dehydrogenase: PZN02_005025.
(18) trans-Oct-2-enoyl-CoA <=> (S)-3-Hydroxyoctanoyl-CoA. (S)-3-Hydroxyoctanoyl-CoA <=> trans-Oct-2-enoyl-CoA + H2O (R04746, EC 4.2.1.17). Catalysed by enoyl-CoA hydratase: PZN02_000852; 3-hydroxyacyl-CoA dehydrogenase / enoyl-CoA hydratase / 3-hydroxybutyryl-CoA epimerase: PZN02_000686, PZN02_005027.
(19) (S)-3-Hydroxyoctanoyl-CoA <=> 3-Oxooctanoyl-CoA. (S)-3-Hydroxyoctanoyl-CoA + NAD+ <=> 3-Oxooctanoyl-CoA + NADH + H+ (R04745, EC 1.1.1.35). Catalysed by 3-hydroxyacyl-CoA dehydrogenase / enoyl-CoA hydratase / 3-hydroxybutyryl-CoA epimerase: PZN02_000686, PZN02_005027.
(20) 3-Oxooctanoyl-CoA <=> Hexanoyl-CoA + Acetyl-CoA. Reaction R04747. No gene is listed for this step.
(21) Hexanoyl-CoA <=> trans-Hex-2-enoyl-CoA. Hexanoyl-CoA + FAD <=> trans-Hex-2-enoyl-CoA + FADH2 (R04751, EC 1.3.8.7, 1.3.99.-). Catalysed by acyl-CoA dehydrogenase: PZN02_002442; acyl-CoA dehydrogenase: PZN02_005025.
(22) trans-Hex-2-enoyl-CoA <=> (S)-Hydroxyhexanoyl-CoA. (S)-Hydroxyhexanoyl-CoA <=> trans-Hex-2-enoyl-CoA + H2O (R04749, EC 4.2.1.17). Catalysed by enoyl-CoA hydratase: PZN02_000852; 3-hydroxyacyl-CoA dehydrogenase / enoyl-CoA hydratase / 3-hydroxybutyryl-CoA epimerase: PZN02_000686, PZN02_005027.
(23) (S)-Hydroxyhexanoyl-CoA <=> 3-Oxohexanoyl-CoA. (S)-Hydroxyhexanoyl-CoA + NAD+ <=> 3-Oxohexanoyl-CoA + NADH + H+ (R04748, EC 1.1.1.35). Catalysed by 3-hydroxyacyl-CoA dehydrogenase / enoyl-CoA hydratase / 3-hydroxybutyryl-CoA epimerase: PZN02_000686, PZN02_005027.
(24) 3-Oxohexanoyl-CoA <=> Butanoyl-CoA + Acetyl-CoA. Acetyl-CoA + Butanoyl-CoA <=> CoA + 3-Oxohexanoyl-CoA (R01177, EC 2.3.1.9). Catalysed by acetyl-CoA C-acetyltransferase: PZN02_000312, PZN02_000685, PZN02_001327, PZN02_001621, PZN02_005028, PZN02_005854, PZN02_005924.
(25) Butanoyl-CoA <=> Crotonoyl-CoA. Butanoyl-CoA + FAD <=> FADH2 + Crotonoyl-CoA (R01175, EC 1.3.8.7, 1.3.99.-). Catalysed by acyl-CoA dehydrogenase: PZN02_002442; acyl-CoA dehydrogenase: PZN02_005025.
(26) Crotonoyl-CoA <=> (S)-3-Hydroxybutanoyl-CoA. (S)-3-Hydroxybutanoyl-CoA <=> Crotonoyl-CoA + H2O (R03026, EC 4.2.1.150, 4.2.1.17). Catalysed by enoyl-CoA hydratase: PZN02_000852; short-chain-enoyl-CoA hydratase: PZN02_001287, PZN02_002409; 3-hydroxyacyl-CoA dehydrogenase / enoyl-CoA hydratase / 3-hydroxybutyryl-CoA epimerase: PZN02_000686, PZN02_005027.
(27) (S)-3-Hydroxybutanoyl-CoA <=> Acetoacetyl-CoA. (S)-3-Hydroxybutanoyl-CoA + NAD+ <=> Acetoacetyl-CoA + NADH + H+ (R01975, EC 1.1.1.35). Catalysed by 3-hydroxyacyl-CoA dehydrogenase / enoyl-CoA hydratase / 3-hydroxybutyryl-CoA epimerase: PZN02_000686, PZN02_005027.
(28) Acetoacetyl-CoA <=> Acetyl-CoA. 2 Acetyl-CoA <=> CoA + Acetoacetyl-CoA (R00238, EC 2.3.1.9). Catalysed by acetyl-CoA C-acetyltransferase: PZN02_000312, PZN02_000685, PZN02_001327, PZN02_001621, PZN02_005028, PZN02_005854, PZN02_005924.

## Cobalamin biosynthesis, anaerobic, uroporphyrinogen III => sirohydrochlorin => cobyrinate a,c-diamide (module M00924, partly present)
(1) Uroporphyrinogen III <=> Precorrin 2. Reaction R03194 (cysG, PZN02_005173, cobA), as in step 1 of module M00925.
(2) Precorrin 2 <=> Sirohydrochlorin. Precorrin 2 + NAD+ <=> Sirohydrochlorin + NADH + H+ (R03947, EC 1.3.1.76). Catalysed by uroporphyrin-III C-methyltransferase / precorrin-2 dehydrogenase / sirohydrochlorin ferrochelatase: cysG, PZN02_005173.
(3) Sirohydrochlorin <=> Cobalt-sirohydrochlorin. Reaction R05807. No gene is listed for this step.
(4) Cobalt-sirohydrochlorin <=> Cobalt-factor III. Cobalt-sirohydrochlorin + S-Adenosyl-L-methionine <=> Cobalt-factor III + S-Adenosyl-L-homocysteine (R05808, EC 2.1.1.151). Catalysed by precorrin-2/cobalt-factor-2 C20-methyltransferase: PZN02_001636.
(5) Cobalt-factor III <=> Cobalt-precorrin 4. S-Adenosyl-L-methionine + Cobalt-factor III + Reduced acceptor <=> S-Adenosyl-L-homocysteine + Cobalt-precorrin 4 + Acceptor (R11580, EC 2.1.1.272). Catalysed by precorrin-3B C17-methyltransferase / cobalt-factor III methyltransferase: PZN02_001637.
(6) Cobalt-precorrin 4 <=> Cobalt-precorrin 5A. Cobalt-precorrin 4 + S-Adenosyl-L-methionine <=> Cobalt-precorrin 5A + S-Adenosyl-L-homocysteine (R05810, EC 2.1.1.271). Catalysed by precorrin-4/cobalt-precorrin-4 C11-methyltransferase: cobM.
(7) Cobalt-precorrin 5A <=> Cobalt-precorrin 5B. Cobalt-precorrin 5A + H2O <=> Cobalt-precorrin 5B + Acetaldehyde (R07772, EC 3.7.1.12). Catalysed by cobalt-precorrin 5A hydrolase: PZN02_003148.
(8) Cobalt-precorrin 5B <=> Cobalt-precorrin 6. Reaction R07773. No gene is listed for this step.
(9) Cobalt-precorrin 6 <=> Cobalt-dihydro-precorrin 6. Cobalt-precorrin 6 + NADH + H+ <=> Cobalt-dihydro-precorrin 6 + NAD+ (R05812, EC 1.3.1.106). Catalysed by precorrin-6A/cobalt-precorrin-6A reductase: PZN02_001638.
(10) Cobalt-dihydro-precorrin 6 <=> Cobalt-precorrin 7. Cobalt-dihydro-precorrin 6 + S-Adenosyl-L-methionine <=> Cobalt-precorrin 7 + S-Adenosyl-L-homocysteine + CO2 (R07774, EC 2.1.1.196). Catalysed by precorrin-6B C5,15-methyltransferase / cobalt-precorrin-6B C5,C15-methyltransferase: cbiE.
(11) Cobalt-precorrin 7 <=> Cobalt-precorrin 8. Cobalt-precorrin 7 + S-Adenosyl-L-methionine <=> Cobalt-precorrin 8 + S-Adenosyl-L-homocysteine (R07775, EC 2.1.1.289). Catalysed by precorrin-6B C5,15-methyltransferase / cobalt-precorrin-6B C5,C15-methyltransferase: cbiE.
(12) Cobalt-precorrin 8 <=> Cobyrinate (R05814, EC 5.4.99.60). Catalysed by precorrin-8X/cobalt-precorrin-8 methylmutase: PZN02_001635.
(13) Cobyrinate <=> Cob(II)yrinate a,c diamide. Cobyrinate + 2 L-Glutamine + 2 ATP + 2 H2O <=> Cob(II)yrinate a,c diamide + 2 L-Glutamate + 2 ADP + 2 Orthophosphate (R05815, EC 6.3.5.11). Catalysed by cobyrinic acid a,c-diamide synthase: PZN02_003150.

## Heme biosynthesis, plants and bacteria, glutamate => heme (module M00121, partly present)
(1) L-Glutamate <=> L-Glutamyl-tRNA(Glu). tRNA(Glu) + L-Glutamate + ATP <=> L-Glutamyl-tRNA(Glu) + Diphosphate + AMP (R05578, EC 6.1.1.17). Catalysed by glutamyl-tRNA synthetase: gltX (PZN02_001653).
(2) L-Glutamyl-tRNA(Glu) <=> (S)-4-Amino-5-oxopentanoate. Reaction R04109. No gene is listed for this step.
(3) (S)-4-Amino-5-oxopentanoate <=> 5-Aminolevulinate. 5-Aminolevulinate <=> (S)-4-Amino-5-oxopentanoate (R02272, EC 5.4.3.8). Catalysed by glutamate-1-semialdehyde 2,1-aminomutase: PZN02_005839, PZN02_005871, PZN02_006192.
(4) 5-Aminolevulinate <=> Porphobilinogen. 2 5-Aminolevulinate <=> Porphobilinogen + 2 H2O (R00036, EC 4.2.1.24). Catalysed by porphobilinogen synthase: hemB (PZN02_003922).
(5) Porphobilinogen <=> Hydroxymethylbilane. 4 Porphobilinogen + H2O <=> Hydroxymethylbilane + 4 Ammonia (R00084, EC 2.5.1.61). Catalysed by hydroxymethylbilane synthase: hemC (PZN02_001460).
(6) Hydroxymethylbilane <=> Uroporphyrinogen III. Hydroxymethylbilane <=> Uroporphyrinogen III + H2O (R03165, EC 4.2.1.75). Catalysed by uroporphyrinogen-III synthase: PZN02_001459.
(7) Uroporphyrinogen III <=> Coproporphyrinogen III. Uroporphyrinogen III <=> Coproporphyrinogen III + 4 CO2 (R03197, EC 4.1.1.37). Catalysed by uroporphyrinogen decarboxylase: hemE (PZN02_001250).
(8) Coproporphyrinogen III <=> Protoporphyrinogen IX. Coproporphyrinogen III + Oxygen <=> Protoporphyrinogen IX + 2 CO2 + 2 H2O (R03220, EC 1.3.3.3). Catalysed by coproporphyrinogen III oxidase: hemF (PZN02_003276). Alternatively: Coproporphyrinogen III + 2 S-Adenosyl-L-methionine <=> Protoporphyrinogen IX + 2 CO2 + 2 L-Methionine + 2 5'-Deoxyadenosine (R06895, EC 1.3.98.3). Catalysed by oxygen-independent coproporphyrinogen III oxidase: PZN02_005995, hemN (PZN02_006039), hemN (PZN02_006040).
(9) Protoporphyrinogen IX <=> Protoporphyrin. Protoporphyrinogen IX + 3 Acceptor <=> Protoporphyrin + 3 Reduced acceptor (R12605, EC 1.3.99.-). Catalysed by protoporphyrinogen IX oxidase: hemJ (PZN02_001251).
(10) Protoporphyrin <=> Heme. Protoporphyrin + Fe2+ <=> Heme + 2 H+ (R00310, EC 4.98.1.1). Catalysed by protoporphyrin/coproporphyrin ferrochelatase: hemH (PZN02_001754).

## Photorespiration (module M00532, partly present)
(1) D-Ribulose 1,5-bisphosphate <=> 2-Phosphoglycolate + 3-Phospho-D-glycerate. D-Ribulose 1,5-bisphosphate + Oxygen <=> 3-Phospho-D-glycerate + 2-Phosphoglycolate (R03140, EC 4.1.1.39). Catalysed by ribulose-bisphosphate carboxylase large chain: PZN02_004178; ribulose-bisphosphate carboxylase small chain: PZN02_004177.
(2) 2-Phosphoglycolate <=> Glycolate. 2-Phosphoglycolate + H2O <=> Glycolate + Orthophosphate (R01334, EC 3.1.3.18). Catalysed by phosphoglycolate phosphatase: PZN02_000389, PZN02_003250, PZN02_003731.
(3) Glycolate + Oxygen <=> Glyoxylate + Hydrogen peroxide (R00475, EC 1.1.3.15). Catalysed by glycolate dehydrogenase FAD-linked subunit: PZN02_000424; glycolate dehydrogenase FAD-binding subunit: glcE (PZN02_000423); glycolate dehydrogenase iron-sulfur subunit: glcF (PZN02_000421).
(4) Hydrogen peroxide => Oxygen. 2 Hydrogen peroxide <=> Oxygen + 2 H2O (R00009, EC 1.11.1.6). Catalysed by catalase: PZN02_004348.
(5) From the product of step 3: Glyoxylate + L-Glutamate <=> 2-Oxoglutarate + Glycine. Glycine + 2-Oxoglutarate <=> Glyoxylate + L-Glutamate (R00372, EC 2.6.1.44). Catalysed by alanine-glyoxylate transaminase / serine-glyoxylate transaminase / serine-pyruvate transaminase: PZN02_002068.
* Alternative to step 5: Glyoxylate <=> Glycine. L-Alanine + Glyoxylate <=> Pyruvate + Glycine (R00369, EC 2.6.1.44). Catalysed by alanine-glyoxylate transaminase / serine-glyoxylate transaminase / serine-pyruvate transaminase: PZN02_002068.
(6) Glycine <=> L-Serine. Reaction R00945 (PZN02_003918), as in step 4 of module M00975.
(7) L-Serine + Glyoxylate <=> Hydroxypyruvate + Glycine (R00588, EC 2.6.1.45). Catalysed by alanine-glyoxylate transaminase / serine-glyoxylate transaminase / serine-pyruvate transaminase: PZN02_002068.
(8) Hydroxypyruvate <=> D-Glycerate. D-Glycerate + NAD+ <=> Hydroxypyruvate + NADH + H+ (R01388, EC 1.1.1.26, 1.1.1.81). Catalysed by glyoxylate reductase: PZN02_001085; glyoxylate/hydroxypyruvate reductase: PZN02_001104, PZN02_004996. Alternatively: D-Glycerate + NADP+ <=> Hydroxypyruvate + NADPH + H+ (R01392, EC 1.1.1.79, 1.1.1.81). Catalysed by glyoxylate/hydroxypyruvate reductase: PZN02_001104, PZN02_004996.
(9) D-Glycerate <=> 3-Phospho-D-glycerate. Reaction R01514. No gene is listed for this step.
(10) From the product of step 7: Glycine <=> Ammonia. Reaction R01221 (gcvP, lpdA, gcvT, gcvH), as in step 4 of module M00621.

## Cobalamin biosynthesis, cobyrinate a,c-diamide => cobalamin (module M00122, partly present)
(1) Cob(II)yrinate a,c diamide <=> Adenosyl cobyrinate a,c diamide. 2 ATP + 2 Cob(II)yrinate a,c diamide + [Reduced NADPH---hemoprotein reductase] <=> 2 Triphosphate + 2 Adenosyl cobyrinate a,c diamide + [Oxidized NADPH---hemoprotein reductase] (R12184, EC 2.5.1.17). Catalysed by cob(I)alamin adenosyltransferase: PZN02_001916; cob(I)alamin adenosyltransferase: cobO (PZN02_003146).
(2) Adenosyl cobyrinate a,c diamide <=> Adenosyl cobyrinate hexaamide. Adenosyl cobyrinate a,c diamide + 4 L-Glutamine + 4 ATP + 4 H2O <=> Adenosyl cobyrinate hexaamide + 4 L-Glutamate + 4 Orthophosphate + 4 ADP (R05225, EC 6.3.5.10). Catalysed by adenosylcobyric acid synthase: PZN02_003141.
(3) Adenosyl cobyrinate hexaamide <=> Adenosyl cobinamide. ATP + Adenosyl cobyrinate hexaamide + (R)-1-Aminopropan-2-ol <=> ADP + Orthophosphate + Adenosyl cobinamide (R07302, EC 6.3.1.10). Catalysed by cobalamin biosynthesis protein CobC: cobD (PZN02_003151); adenosylcobinamide-phosphate synthase: cbiB (PZN02_003152).
(4) Adenosyl cobinamide <=> Adenosyl cobinamide phosphate. Adenosyl cobinamide + ATP <=> Adenosyl cobinamide phosphate + ADP (R05221, EC 2.7.1.156). Catalysed by adenosylcobinamide kinase / adenosylcobinamide-phosphate guanylyltransferase: cobU (PZN02_003143). Alternatively: Adenosyl cobinamide + GTP <=> Adenosyl cobinamide phosphate + GDP (R06558, EC 2.7.1.156). Catalysed by adenosylcobinamide kinase / adenosylcobinamide-phosphate guanylyltransferase: cobU.
* Alternative to steps 3-4: Adenosyl cobyrinate hexaamide <=> Adenosyl cobinamide phosphate. Adenosyl cobyrinate hexaamide + D-1-Aminopropan-2-ol O-phosphate + ATP <=> Adenosyl cobinamide phosphate + ADP + Orthophosphate (R06529, EC 6.3.1.10). Catalysed by cobalamin biosynthesis protein CobC: cobD; adenosylcobinamide-phosphate synthase: cbiB.
(5) Adenosyl cobinamide phosphate <=> Adenosine-GDP-cobinamide. Adenosyl cobinamide phosphate + GTP <=> Adenosine-GDP-cobinamide + Diphosphate (R05222, EC 2.7.7.62). Catalysed by adenosylcobinamide kinase / adenosylcobinamide-phosphate guanylyltransferase: cobU.
(6) New starting compound: Dimethylbenzimidazole <=> N1-(5-Phospho-alpha-D-ribosyl)-5,6-dimethylbenzimidazole. Nicotinate D-ribonucleotide + Dimethylbenzimidazole <=> Nicotinate + N1-(5-Phospho-alpha-D-ribosyl)-5,6-dimethylbenzimidazole + H+ (R04148, EC 2.4.2.21). Catalysed by nicotinate-nucleotide--dimethylbenzimidazole phosphoribosyltransferase: cobT (PZN02_003222).
(7) N1-(5-Phospho-alpha-D-ribosyl)-5,6-dimethylbenzimidazole <=> alpha-Ribazole. Reaction R04594. No gene is listed for this step.
(8) Adenosine-GDP-cobinamide + alpha-Ribazole <=> Cobamide coenzyme. Cobamide coenzyme + GMP <=> Adenosine-GDP-cobinamide + alpha-Ribazole (R05223, EC 2.7.8.26). Catalysed by adenosylcobinamide-GDP ribazoletransferase: PZN02_003221.

## Riboflavin biosynthesis, plants and bacteria, GTP => riboflavin/FMN/FAD (module M00125, partly present)
(1) GTP <=> 2,5-Diamino-6-(5-phospho-D-ribosylamino)pyrimidin-4(3H)-one. GTP + 4 H2O <=> Formate + 2,5-Diamino-6-(5-phospho-D-ribosylamino)pyrimidin-4(3H)-one + 2 Orthophosphate (R00425, EC 3.5.4.25). Catalysed by 3,4-dihydroxy 2-butanone 4-phosphate synthase / GTP cyclohydrolase II: ribB (PZN02_000292).
(2) 2,5-Diamino-6-(5-phospho-D-ribosylamino)pyrimidin-4(3H)-one <=> 5-Amino-6-(5'-phosphoribosylamino)uracil. 2,5-Diamino-6-(5-phospho-D-ribosylamino)pyrimidin-4(3H)-one + H2O <=> 5-Amino-6-(5'-phosphoribosylamino)uracil + Ammonia (R03459, EC 3.5.4.26). Catalysed by diaminohydroxyphosphoribosylaminopyrimidine deaminase / 5-amino-6-(5-phosphoribosylamino)uracil reductase: ribD (PZN02_003916).
(3) 5-Amino-6-(5'-phosphoribosylamino)uracil <=> 5-Amino-6-(5'-phospho-D-ribitylamino)uracil. 5-Amino-6-(5'-phospho-D-ribitylamino)uracil + NADP+ <=> 5-Amino-6-(5'-phosphoribosylamino)uracil + NADPH + H+ (R03458, EC 1.1.1.193). Catalysed by diaminohydroxyphosphoribosylaminopyrimidine deaminase / 5-amino-6-(5-phosphoribosylamino)uracil reductase: ribD.
(4) 5-Amino-6-(5'-phospho-D-ribitylamino)uracil <=> 5-Amino-6-(1-D-ribitylamino)uracil. Reaction R07280. No gene is listed for this step.
(5) New starting compound: D-Ribulose 5-phosphate <=> L-3,4-Dihydroxybutan-2-one 4-phosphate. D-Ribulose 5-phosphate <=> L-3,4-Dihydroxybutan-2-one 4-phosphate + Formate (R07281, EC 4.1.99.12). Catalysed by 3,4-dihydroxy 2-butanone 4-phosphate synthase / GTP cyclohydrolase II: ribB.
(6) 5-Amino-6-(1-D-ribitylamino)uracil + L-3,4-Dihydroxybutan-2-one 4-phosphate <=> 6,7-Dimethyl-8-(D-ribityl)lumazine. 5-Amino-6-(1-D-ribitylamino)uracil + L-3,4-Dihydroxybutan-2-one 4-phosphate <=> 6,7-Dimethyl-8-(D-ribityl)lumazine + 2 H2O + Orthophosphate (R04457, EC 2.5.1.78). Catalysed by 6,7-dimethyl-8-ribityllumazine synthase: PZN02_002462, ribH (PZN02_003911).
(7) 6,7-Dimethyl-8-(D-ribityl)lumazine <=> Riboflavin. 2 6,7-Dimethyl-8-(D-ribityl)lumazine <=> Riboflavin + 5-Amino-6-(1-D-ribitylamino)uracil (R00066, EC 2.5.1.9). Catalysed by riboflavin synthase: PZN02_003915.
(8) Riboflavin <=> FMN. ATP + Riboflavin <=> ADP + FMN (R00549, EC 2.7.1.26). Catalysed by riboflavin kinase / FMN adenylyltransferase: PZN02_000402.
(9) FMN <=> FAD. ATP + FMN <=> Diphosphate + FAD (R00161, EC 2.7.7.2). Catalysed by riboflavin kinase / FMN adenylyltransferase: PZN02_000402.

## Formaldehyde assimilation, serine pathway (module M00346, partly present)
(1) Glycine <=> L-Serine. Reaction R00945 (PZN02_003918), as in step 4 of module M00975.
(2) L-Serine <=> Hydroxypyruvate. Reaction R00588 (PZN02_002068), as in step 7 of module M00532.
(3) Hydroxypyruvate <=> D-Glycerate. Reaction R01388 (PZN02_001085, PZN02_001104, PZN02_004996), as in step 8 of module M00532.
(4) D-Glycerate <=> 2-Phospho-D-glycerate. D-Glycerate + ATP <=> 2-Phospho-D-glycerate + ADP (R08572, EC 2.7.1.165). Catalysed by glycerate 2-kinase: PZN02_001298, PZN02_004829.
(5) 2-Phospho-D-glycerate <=> Phosphoenolpyruvate. Reaction R00658 (eno), as in step 2 of module M00003.
(6) Phosphoenolpyruvate <=> Oxaloacetate. Reaction R00345. No gene is listed for this step.
(7) Oxaloacetate <=> (S)-Malate. Reaction R00342 (mdh), as in step 10 of module M00009.
(8) (S)-Malate <=> L-Malyl-CoA. ATP + (S)-Malate + CoA <=> ADP + Orthophosphate + L-Malyl-CoA (R01256, EC 6.2.1.9). Catalysed by malate-CoA ligase subunit alpha: sucD (PZN02_002071); malate-CoA ligase subunit beta: PZN02_002070.
(9) L-Malyl-CoA <=> Glyoxylate. Reaction R00473 (PZN02_002069), as in step 5 of module M00012.
(10) Glyoxylate <=> Glycine. Reaction R00588 (PZN02_002068), as in step 7 of module M00532.

## Deoxyribonucleotide biosynthesis, ADP/GDP/CDP/UDP => dATP/dGTP/dCTP/dUTP (module M00053, partly present)
(1) ADP <=> dADP. dADP + Thioredoxin disulfide + H2O <=> Thioredoxin + ADP (R02017, EC 1.17.4.1). Catalysed by ribonucleoside-diphosphate reductase alpha chain: PZN02_003384.
(2) dADP <=> dATP. ATP + dADP <=> ADP + dATP (R01137, EC 2.7.4.6). Catalysed by nucleoside-diphosphate kinase: ndk.
(3) New starting compound: GDP <=> dGDP. dGDP + Thioredoxin disulfide + H2O <=> GDP + Thioredoxin (R02019, EC 1.17.4.1). Catalysed by ribonucleoside-diphosphate reductase alpha chain: PZN02_003384.
(4) dGDP <=> dGTP. ATP + dGDP <=> ADP + dGTP (R01857, EC 2.7.4.6). Catalysed by nucleoside-diphosphate kinase: ndk.
(5) New starting compound: CDP <=> dCDP. dCDP + Thioredoxin disulfide + H2O <=> Thioredoxin + CDP (R02024, EC 1.17.4.1). Catalysed by ribonucleoside-diphosphate reductase alpha chain: PZN02_003384.
(6) dCDP <=> dCTP. ATP + dCDP <=> ADP + dCTP (R02326, EC 2.7.4.6). Catalysed by nucleoside-diphosphate kinase: ndk.
(7) New starting compound: UDP <=> dUDP. dUDP + Thioredoxin disulfide + H2O <=> Thioredoxin + UDP (R02018, EC 1.17.4.1). Catalysed by ribonucleoside-diphosphate reductase alpha chain: PZN02_003384.
(8) dUDP <=> dUTP. ATP + dUDP <=> ADP + dUTP (R02331, EC 2.7.4.6). Catalysed by nucleoside-diphosphate kinase: ndk.

## KDO2-lipid A biosynthesis, Raetz pathway, LpxL-LpxM type (module M00060, partly present)
(1) UDP-N-acetyl-alpha-D-glucosamine <=> UDP-3-O-(3-hydroxytetradecanoyl)-N-acetylglucosamine. (3R)-3-Hydroxytetradecanoyl-[acyl-carrier protein] + UDP-N-acetyl-alpha-D-glucosamine <=> Acyl-carrier protein + UDP-3-O-(3-hydroxytetradecanoyl)-N-acetylglucosamine (R04567, EC 2.3.1.129). Catalysed by UDP-N-acetylglucosamine acyltransferase: lpxA (PZN02_003611).
(2) UDP-3-O-(3-hydroxytetradecanoyl)-N-acetylglucosamine <=> UDP-3-O-(3-hydroxytetradecanoyl)-D-glucosamine. UDP-3-O-(3-hydroxytetradecanoyl)-N-acetylglucosamine + H2O <=> UDP-3-O-(3-hydroxytetradecanoyl)-D-glucosamine + Acetate (R04587, EC 3.5.1.108). Catalysed by UDP-3-O-[3-hydroxymyristoyl] N-acetylglucosamine deacetylase: lpxC (PZN02_002515).
(3) UDP-3-O-(3-hydroxytetradecanoyl)-D-glucosamine <=> UDP-2,3-bis(3-hydroxytetradecanoyl)glucosamine. UDP-3-O-(3-hydroxytetradecanoyl)-D-glucosamine + (3R)-3-Hydroxytetradecanoyl-[acyl-carrier protein] <=> UDP-2,3-bis(3-hydroxytetradecanoyl)glucosamine + Acyl-carrier protein (R04550, EC 2.3.1.191). Catalysed by UDP-3-O-[3-hydroxymyristoyl] glucosamine N-acyltransferase: lpxD (PZN02_003613).
(4) UDP-2,3-bis(3-hydroxytetradecanoyl)glucosamine <=> Lipid X. UDP-2,3-bis(3-hydroxytetradecanoyl)glucosamine + H2O <=> UMP + Lipid X (R04549, EC 3.6.1.54). Catalysed by UDP-2,3-diacylglucosamine hydrolase: PZN02_003610.
(5) UDP-2,3-bis(3-hydroxytetradecanoyl)glucosamine + Lipid X <=> Lipid A disaccharide. UDP-2,3-bis(3-hydroxytetradecanoyl)glucosamine + Lipid X <=> UDP + Lipid A disaccharide (R04606, EC 2.4.1.182). Catalysed by lipid-A-disaccharide synthase: lpxB (PZN02_003609).
(6) Lipid A disaccharide <=> 2,3,2'3'-Tetrakis(3-hydroxytetradecanoyl)-D-glucosaminyl-1,6-beta-D-glucosamine 1,4'-bisphosphate. ATP + Lipid A disaccharide <=> ADP + 2,3,2'3'-Tetrakis(3-hydroxytetradecanoyl)-D-glucosaminyl-1,6-beta-D-glucosamine 1,4'-bisphosphate (R04657, EC 2.7.1.130). Catalysed by tetraacyldisaccharide 4'-kinase: lpxK (PZN02_000388).
(7) 2,3,2'3'-Tetrakis(3-hydroxytetradecanoyl)-D-glucosaminyl-1,6-beta-D-glucosamine 1,4'-bisphosphate <=> 3-Deoxy-D-manno-octulosonyl-lipid IV(A). 2,3,2'3'-Tetrakis(3-hydroxytetradecanoyl)-D-glucosaminyl-1,6-beta-D-glucosamine 1,4'-bisphosphate + CMP-3-deoxy-D-manno-octulosonate <=> 3-Deoxy-D-manno-octulosonyl-lipid IV(A) + CMP (R04658, EC 2.4.99.12). Catalysed by 3-deoxy-D-manno-octulosonic-acid transferase: waaA (PZN02_000390).
(8) 3-Deoxy-D-manno-octulosonyl-lipid IV(A) <=> KDO2-lipid IVA. 3-Deoxy-D-manno-octulosonyl-lipid IV(A) + CMP-3-deoxy-D-manno-octulosonate <=> KDO2-lipid IVA + CMP (R05074, EC 2.4.99.13). Catalysed by 3-deoxy-D-manno-octulosonic-acid transferase: waaA.
(9) KDO2-lipid IVA <=> Lauroyl-KDO2-lipid IV(A). Reaction R05146. No gene is listed for this step.
(10) Lauroyl-KDO2-lipid IV(A) <=> KDO2-lipid A. Reaction R05075. No gene is listed for this step.

## Methionine biosynthesis, aspartate => homoserine => methionine (module M00017, partly present)
(1) L-Aspartate <=> 4-Phospho-L-aspartate. Reaction R00480 (PZN02_001944), as in step 1 of module M00016.
(2) 4-Phospho-L-aspartate <=> L-Aspartate 4-semialdehyde. Reaction R02291 (PZN02_001277), as in step 2 of module M00016.
(3) L-Aspartate 4-semialdehyde <=> L-Homoserine. Reaction R01773 (PZN02_003558), as in step 3 of module M00018. Alternatively: Reaction R01775 (PZN02_003558), as in step 3 of module M00018.
(4) L-Homoserine <=> O-Succinyl-L-homoserine. Succinyl-CoA + L-Homoserine <=> CoA + O-Succinyl-L-homoserine (R01777, EC 2.3.1.46). Catalysed by homoserine O-succinyltransferase/O-acetyltransferase: metA (PZN02_001402).
(5) O-Succinyl-L-homoserine <=> L-Cystathionine. Reaction R03260. No gene is listed for this step.
(6) From the product of step 3: L-Homoserine <=> O-Phospho-L-homoserine. Reaction R01771 (PZN02_000281), as in step 4 of module M00018.
(7) O-Phospho-L-homoserine <=> L-Cystathionine. Reaction R13363. No gene is listed for this step.
(8) L-Cystathionine <=> L-Homocysteine. L-Cystathionine + H2O <=> L-Homocysteine + Ammonia + Pyruvate (R01286, EC 4.4.1.13). Catalysed by cysteine-S-conjugate beta-lyase: PZN02_003637.
(9) L-Homocysteine <=> L-Methionine. 5-Methyltetrahydrofolate + L-Homocysteine <=> Tetrahydrofolate + L-Methionine (R00946, EC 2.1.1.13). Catalysed by 5-methyltetrahydrofolate--homocysteine methyltransferase: metH (PZN02_001550), PZN02_003114, bmt (PZN02_003133).

## Ethylmalonyl pathway (module M00373, partly present)
(1) Acetyl-CoA <=> Acetoacetyl-CoA. Reaction R00238 (PZN02_000312, PZN02_000685, PZN02_001327, PZN02_001621, PZN02_005028, PZN02_005854, PZN02_005924), as in step 28 of module M00087.
(2) Acetoacetyl-CoA <=> (R)-3-Hydroxybutanoyl-CoA. (R)-3-Hydroxybutanoyl-CoA + NADP+ <=> Acetoacetyl-CoA + NADPH + H+ (R01977, EC 1.1.1.36). Catalysed by acetoacetyl-CoA reductase: PZN02_001328.
(3) (R)-3-Hydroxybutanoyl-CoA <=> Crotonoyl-CoA. Reaction R03027. No gene is listed for this step.
(4) Crotonoyl-CoA <=> (2S)-Ethylmalonyl-CoA. Reaction R09291. No gene is listed for this step.
(5) (2S)-Ethylmalonyl-CoA <=> (2R)-Ethylmalonyl-CoA (R09979, EC 5.1.99.1). Catalysed by methylmalonyl-CoA/ethylmalonyl-CoA epimerase: mce.
(6) (2R)-Ethylmalonyl-CoA <=> (2S)-Methylsuccinyl-CoA. Reaction R09292. No gene is listed for this step.
(7) (2S)-Methylsuccinyl-CoA <=> 2-Methylfumaryl-CoA. Reaction R09293. No gene is listed for this step.
(8) 2-Methylfumaryl-CoA <=> L-erythro-3-Methylmalyl-CoA. Reaction R05076. No gene is listed for this step.
(9) L-erythro-3-Methylmalyl-CoA <=> Propanoyl-CoA + Glyoxylate. Propanoyl-CoA + Glyoxylate <=> L-erythro-3-Methylmalyl-CoA (R00934, EC 4.1.3.24). Catalysed by malyl-CoA/(S)-citramalyl-CoA lyase: PZN02_002069.
(10) Glyoxylate <=> L-Malyl-CoA. Reaction R00473 (PZN02_002069), as in step 5 of module M00012.
(11) L-Malyl-CoA <=> (S)-Malate. Reaction R10612. No gene is listed for this step.
(12) From the product of step 9: Propanoyl-CoA <=> (S)-Methylmalonyl-CoA. Reaction R01859 (PZN02_005671, PZN02_005673, PZN02_005951), as in step 1 of module M00741.
(13) (S)-Methylmalonyl-CoA <=> (R)-Methylmalonyl-CoA. Reaction R02765 (mce), as in step 2 of module M00741.
(14) (R)-Methylmalonyl-CoA <=> Succinyl-CoA. Reaction R00833 (scpA), as in step 3 of module M00741.
